AGORA2 Streptococcus pneumoniae 4027 06: Plant polysaccharide degradation
Organism: Streptococcus pneumoniae 4027 06
8 reactions and 1 gene.

reaction | equation | compartment | EC | gene rule | PMID
GALS3: a-galactosidase (melibiose) | Water + Melibiose → D-Galactose + D-glucose | cytosol | 3.2.1.22 | SPAR123_RS11970 | -
STYSGH: a-galactosidase (stachyose) | Water + Stachyose ⇌ D-Galactose + Raffinose | cytosol | 3.2.1.22 | SPAR123_RS11970 | -
RAFGH: Raffinose galactohydrolase | Water + Raffinose → D-Galactose + Sucrose | cytosol | 3.2.1.22 | SPAR123_RS11970 | -
SUCR: sucrose hydrolyzing enzyme | Water + Sucrose → D-Fructose + D-glucose | cytosol | 3.2.1.26 | - | -
INULINASE: Inulin degradation by beta-2->1-fructanase | 29 Water + Chicory inulin → 29 D-Fructose + D-glucose | cytosol | - | - | -
KESTOASEe: Beta-2-1 fructan degradation, extracellular | 2 Water + Kestose (2 fru, 1 glc inulin-type fructo-oligosaccharide) → 2 D-Fructose + D-glucose | extracellular space | 3.2.1.65 | - | -
KESTOPTASEe: Beta-2-1 fructan degradation, extracellular | 4 Water + Kestopentaose (4 fru, 1 glc inulin-type fructo-oligosaccharide) → 4 D-Fructose + D-glucose | extracellular space | 3.2.1.65 | - | -
KESTOTTRASEe: Beta-2-1 fructan degradation, extracellular | 3 Water + Kestotetraose (3 fru, 1 glc inulin-type fructo-oligosaccharide) → 3 D-Fructose + D-glucose | extracellular space | 3.2.1.65 | - | -